Glyoxylate Metabolism in an organism or community that the file does not name
Subsystem of SRR9219854.asm1 (Gibbons-Lab/2021_microbiome_course_data), a genome-scale metabolic model of an organism or community that the file does not name. It holds 6 reactions and 11 genes.
The model file names no subsystems; reactions are grouped by the subsystem or pathway that their identifiers have in BiGG, VMH, KEGG or MetaCyc, so a group may be only a fragment of its pathway.

1. 4HGLSD, EC 1.2.1.88
   L 4 Hydroxyglutamate semialdehyde + H2O + NAD+ <=> L erythro 4 Hydroxyglutamate + 2 H+ + NADH  (cytosol)
   Genes: k141_20_22

2. Dehydroglycine Hydratase (DHGLYH)
   Dehydroglycine + H2O + H+ => Glyoxylate + Ammonium  (cytosol)
   Genes: none (spontaneous)

3. Glyoxalate carboligase (GLXCL), EC 4.1.1.47
   2 Glyoxylate + H+ => 2-Hydroxy-3-oxopropanoate + CO2  (cytosol)
   Genes: k141_224_20 or k141_22_10

4. Glycolate dehydrogenase (NAD) (GLYCLTDx), EC 1.1.1.26, 1.1.1.29, 1.1.1.79
   Glyoxylate + H+ + NADH => Glycolate + NAD+  (cytosol)
   Genes: k141_106_10 or k141_109_53 or k141_20_39 or (k141_138_34 and k141_138_35) or (k141_138_34 and k141_138_35 and k141_138_36)

5. Glycolate dehydrogenase (NADP) (GLYCLTDy), EC 1.1.1.79
   Glyoxylate + H+ + NADPH => Glycolate + NADP+  (cytosol)
   Genes: k141_106_10 or k141_20_39

6. Glycerate kinase (GLYCK), EC 2.7.1.31
   ATP + (R)-Glycerate => 3-Phospho-D-glycerate + ADP + H+  (cytosol)
   Genes: k141_109_52 or k141_22_16

Genes: k141_20_22, k141_224_20, k141_22_10, k141_109_52, k141_22_16, k141_106_10, k141_109_53, k141_20_39, k141_138_34, k141_138_35, k141_138_36